filtered-Reactions.tbl (DriesClose/Validation-PaRMMoSaHN): glycolate and glyoxylate degradation I
Organism: an organism or community that the file does not name
4 reactions and 5 genes.

1. Glycolate oxidase, EC 1.1.99.14
   Ubiquinone-8 + Glycolate → Glyoxalate + Ubiquinol-8  (cytosol)
   Genes: NOEMGP_05255

2. glyoxylate carboxy-lyase (dimerizing; tartronate-semialdehyde-forming), EC 4.1.1.47
   H+ + 2 Glyoxalate → CO2 + Tartronate semialdehyde  (cytosol)
   Genes: NOEMGP_08395 or NOEMGP_13020 or NOEMGP_13055 or NOEMGP_20030

3. Glycolate:(FAD) 2-oxidoreductase, EC 1.1.99.14
   H+ + FAD + Glycolate → Glyoxalate + FADH2  (cytosol)
   Genes: NOEMGP_05255

4. Glycolate dehydrogenase (NAD), EC 1.1.99.14
   NAD + Glycolate → H+ + Glyoxalate + NADH  (cytosol)
   Genes: NOEMGP_05255

Genes: NOEMGP_08395, NOEMGP_13020, NOEMGP_13055, NOEMGP_20030, NOEMGP_05255